One subsystem of Saccharomyces cerevisiae-M-839.6428285154557 (SandraCastilloPriego/CarveFungi), a genome-scale metabolic model of Saccharomyces cerevisiae: 10 reactions and 10 genes.
The model file names no subsystems; reactions are grouped by the subsystem or pathway that their identifiers have in BiGG, VMH, KEGG or MetaCyc, so a group may be only a fragment of its pathway.

1. acyl-CoA:sn-glycerol-3-phosphate 1-O-acyltransferase (2.3.1.15)
   acyl-CoA + sn-glycerol 3-phosphate(2-) + 2 H+ -> 1-acyl-sn-glycerol 3-phosphate + coenzyme A(4-)  (cytosol)
   Genes: NP_009542.1

2. acyl-CoA:1-acyl-sn-glycerol-3-phosphate 2-O-acyltransferase (2.3.1.51)
   1-acyl-sn-glycerol 3-phosphate + acyl-CoA -> coenzyme A(4-) + 2 H+ + phosphatidate  (cytosol)
   Genes: NP_013015.1

3. acyl-CoA:2-acylglycerol O-acyltransferase (2.3.1.22)
   acyl-CoA + 2-monoglyceride + 2 H+ -> 1,2-diacyl-sn-glycerol + coenzyme A(4-)  (endoplasmic reticulum)

4. ATP:glycerol 3-phosphotransferase (2.7.1.30)
   ATP(4-) + glycerol -> ADP(3-) + sn-glycerol 3-phosphate(2-) + H+  (mitochondrion)
   Genes: NP_011831.1

5. 1-acylglycerol acylhydrolase (3.1.1.23)
   1-acylglycerol + H2O -> fatty acid + glycerol  (cytosol)
   Genes: NP_012829.1

6. glycerol:NADP+ 2-oxidoreductase (glycerone-forming) (1.1.1.156)
   glycerol + NADP(3-) <-> dihydroxyacetone + H+ + NADPH(4-)  (cytosol)
   Genes: NP_014763.1 or NP_010656.1

7. ATP:glycerone phosphotransferase (2.7.1.29)
   ATP(4-) + dihydroxyacetone -> ADP(3-) + glycerone phosphate + H+  (cytosol)
   Genes: NP_116602.1 or NP_013641.1

8. sn-glycerol-3-phosphate phosphohydrolase (3.1.3.21)
   sn-glycerol 3-phosphate(2-) + H2O -> glycerol + phosphate  (cytosol)
   Genes: NP_012211.2 or NP_010984.3

9. acyl-CoA:1.2-diacyl-sn-glycerol O-acyltransferase (2.3.1.20)
   1,2-diacyl-sn-glycerol + acyl-CoA + 2 H+ -> coenzyme A(4-) + triglyceride  (cytosol)

10. triacylglycerol acylhydrolase (3.1.1.3)
   H2O + triglyceride -> 1,2-diacyl-sn-glycerol + fatty acid  (cytosol)
   Genes: NP_013015.1

Subsystem: Glycerolipid metabolism